Cardiolipin Biosynthesis CL(18:2(9Z,12Z)/18:1(9Z)/14:0/22:6(4Z,7Z,10Z,13Z,16Z,19Z)) (SMP0217396)

Organism: Homo sapiens
Category: Metabolite Pathway / Metabolic

Description
Cardiolipin (CL) is an important component of the inner mitochondrial membrane where it constitutes about 20% of the total lipid composition. It is essential for the optimal function of numerous enzymes that are involved in mitochondrial energy metabolism (Wikipedia). Cardiolipin biosynthesis occurs mainly in the mitochondria, but there also exists an alternative synthesis route for CDP-diacylglycerol that takes place in the endoplasmic reticulum. This second route may supplement this pathway. All membrane-localized enzymes are coloured dark green in the image. First, dihydroxyacetone phosphate (or glycerone phosphate) from glycolysis is used by the cytosolic enzyme glycerol-3-phosphate dehydrogenase [NAD(+)] to synthesize sn-glycerol 3-phosphate. Second, the mitochondrial outer membrane enzyme glycerol-3-phosphate acyltransferase esterifies an acyl-group to the sn-1 position of sn-glycerol 3-phosphate to form 1-acyl-sn-glycerol 3-phosphate (lysophosphatidic acid or LPA). Third, the enzyme 1-acyl-sn-glycerol-3-phosphate acyltransferase converts LPA into phosphatidic acid (PA or 1,2-diacyl-sn-glycerol 3-phosphate) by esterifying an acyl-group to the sn-2 position of the glycerol backbone. PA is then transferred to the inner mitochondrial membrane to continue cardiolipin synthesis. Fourth, magnesium-dependent phosphatidate cytidylyltransferase catalyzes the conversion of PA into CDP-diacylglycerol. Fifth, CDP-diacylglycerol--glycerol-3-phosphate 3-phosphatidyltransferase synthesizes phosphatidylglycerophosphate (PGP). Sixth, phosphatidylglycerophosphatase and protein-tyrosine phosphatase dephosphorylates PGP to form phosphatidylglycerol (PG). Last, cardiolipin synthase catalyzes the synthesis of cardiolipin by transferring a phosphatidyl group from a second CDP-diacylglycerol to PG. It requires a divalent metal cation cofactor.

References
PMID 16678169, PMID 21173190, PMID 18238778, PMID 16460752, PMID 24549054, PMID 7772607, PMID 14702039, PMID 17974005